EMBL GEMs Planomonospora sphaerica JCM 9374: Mannan Metabolism
Organism: Planomonospora sphaerica JCM 9374
3 reactions and 1 gene.
The model file names no subsystems; reactions are grouped by the subsystem or pathway that their identifiers have in BiGG, VMH, KEGG or MetaCyc, so a group may be only a fragment of its pathway.

1. Mannase
   H2O + Mannotetraose -> D-Mannose + Mannotriose (beta-1,4)  (cytosol)
   Genes: WP_068899234.1

2. Mannase
   H2O + Mannotriose (beta-1,4) -> D-Mannose + Mannobiose (beta-1,4)  (cytosol)
   Genes: WP_068899234.1

3. Mannase
   H2O + Mannobiose (beta-1,4) -> 2 D-Mannose  (cytosol)
   Genes: WP_068899234.1